Cardiolipin Biosynthesis CL(22:6(4Z,7Z,10Z,13Z,16Z,19Z)/18:1(9Z)/18:0/22:6(4Z,7Z,10Z,13Z,16Z,19Z)) (SMP0323133)

Organism: Mus musculus
Category: Metabolite Pathway / Metabolic

Summary
Cardiolipin (CL) is an important component of the inner mitochondrial membrane where it constitutes about 20% of the total lipid composition. It is essential for the optimal function of numerous enzymes that are involved in mitochondrial energy metabolism (Wikipedia). Cardiolipin biosynthesis occurs mainly in the mitochondria, but there also exists an alternative synthesis route for CDP-diacylglycerol that takes place in the endoplasmic reticulum. This second route may supplement this pathway. All membrane-localized enzymes are coloured dark green in the image. First, dihydroxyacetone phosphate (or glycerone phosphate) from glycolysis is used by the cytosolic enzyme glycerol-3-phosphate dehydrogenase [NAD(+)] to synthesize sn-glycerol 3-phosphate. Second, the mitochondrial outer membrane enzyme glycerol-3-phosphate acyltransferase esterifies an acyl-group to the sn-1 position of sn-glycerol 3-phosphate to form 1-acyl-sn-glycerol 3-phosphate (lysophosphatidic acid or LPA). Third, the enzyme 1-acyl-sn-glycerol-3-phosphate acyltransferase converts LPA into phosphatidic acid (PA or 1,2-diacyl-sn-glycerol 3-phosphate) by esterifying an acyl-group to the sn-2 position of the glycerol backbone. PA is then transferred to the inner mitochondrial membrane to continue cardiolipin synthesis. Fourth, magnesium-dependent phosphatidate cytidylyltransferase catalyzes the conversion of PA into CDP-diacylglycerol. Fifth, CDP-diacylglycerol--glycerol-3-phosphate 3-phosphatidyltransferase synthesizes phosphatidylglycerophosphate (PGP). Sixth, phosphatidylglycerophosphatase and protein-tyrosine phosphatase dephosphorylates PGP to form phosphatidylglycerol (PG). Last, cardiolipin synthase catalyzes the synthesis of cardiolipin by transferring a phosphatidyl group from a second CDP-diacylglycerol to PG. It requires a divalent metal cation cofactor.

Reactions among these elements
1. Dihydroxyacetone phosphate + NADH => Glycerol 3-phosphate + NAD; catalyst: Glycerol-3-phosphate dehydrogenase [NAD(+)], cytoplasmic (Gpd1)
2. Docosahexaenoyl-CoA + Glycerol 3-phosphate => Coenzyme A + LysoPA(22:6(4Z,7Z,10Z,13Z,16Z,19Z)/0:0); catalyst: Glycerol-3-phosphate acyltransferase (Gpam)
3. LysoPA(22:6(4Z,7Z,10Z,13Z,16Z,19Z)/0:0) + Oleoyl-CoA => PA(22:6(4Z,7Z,10Z,13Z,16Z,19Z)/18:1(9Z)) + Coenzyme A; catalyst: 1-Acyl-sn-glycerol-3-phosphate acyltransferase epsilon (Agpat5)
4. Cytidine triphosphate + PA(22:6(4Z,7Z,10Z,13Z,16Z,19Z)/18:1(9Z)) => Pyrophosphate + CDP-DG(22:6(4Z,7Z,10Z,13Z,16Z,19Z)/18:1(9Z)); catalyst: Phosphatidate cytidylyltransferase 2 (Cds2)
5. CDP-DG(22:6(4Z,7Z,10Z,13Z,16Z,19Z)/18:1(9Z)) + Glycerol 3-phosphate => PGP(22:6(4Z,7Z,10Z,13Z,16Z,19Z)/18:1(9Z)) + Cytidine monophosphate; catalyst: CDP-diacylglycerol--glycerol-3-phosphate 3-phosphatidyltransferase, mitochondrial (Pgs1)

Proteins
Glycerol-3-phosphate dehydrogenase [NAD(+)], cytoplasmic (Gpd1, P13707); Glycerol-3-phosphate dehydrogenase [NAD(+)], cytoplasmic (Gpd1, Q5DTS5); 1-Acyl-sn-glycerol-3-phosphate acyltransferase epsilon (Agpat5, Q9D1E8); 1-acyl-sn-glycerol-3-phosphate acyltransferase epsilon (Agpat5, Q8CGN6); Phosphatidate cytidylyltransferase 2 (Cds2, Q99L43); Phosphatidate cytidylyltransferase 2 (Cds2, Q6NSU1); CDP-diacylglycerol--glycerol-3-phosphate 3-phosphatidyltransferase, mitochondrial (Pgs1, Q8BHF7); CDP-diacylglycerol--glycerol-3-phosphate 3-phosphatidyltransferase, mitochondrial (Pgs1, Q8R4R7); Phosphatidylglycerophosphatase and protein-tyrosine phosphatase 1 (Ptpmt1, Q66GT5); Phosphatidylglycerophosphatase and protein-tyrosine phosphatase 1 (Ptpmt1, Q9D622); Glycerol-3-phosphate acyltransferase; Cardiolipin synthase

Genes in the diagram
Gpam, Crls1

Metabolites
CDP-DG(18:0/22:6(4Z,7Z,10Z,13Z,16Z,19Z)); CDP-DG(22:6(4Z,7Z,10Z,13Z,16Z,19Z)/18:1(9Z)); Coenzyme A; Cytidine monophosphate; Cytidine triphosphate; Dihydroxyacetone phosphate; Docosahexaenoyl-CoA; Glycerol 3-phosphate; Hydrogen Ion; LysoPA(22:6(4Z,7Z,10Z,13Z,16Z,19Z)/0:0); NAD; NADH; Oleoyl-CoA; PA(22:6(4Z,7Z,10Z,13Z,16Z,19Z)/18:1(9Z)); PG(16:0/16:0); PGP(22:6(4Z,7Z,10Z,13Z,16Z,19Z)/18:1(9Z)); Phosphate; Pyrophosphate; Water

References
PMID 3027100, PMID 3755721, PMID 3015943, PMID 1721057, PMID 16682971, PMID 16141072